One subsystem of 486698.10 (emmamglass/ProbioticsAndWomensHealth), a genome-scale metabolic model of Mycobacterium riyadhense: 12 reactions and 20 genes.
The model file names no subsystems; reactions are grouped by the subsystem or pathway that their identifiers have in BiGG, VMH, KEGG or MetaCyc, so a group may be only a fragment of its pathway.
Identifiers like bum:AXG89_18475 are KEGG genes, often of other species, which seem to stand in for this genome's matching genes.

- Cyanobenzene + H2O <-> Benzamide in the cytosol. benzamide hydro-lyase (EC 4.2.1.84), encoded by bum:AXG89_18475 or brq:CIT40_15185.
- Benzamide + H2O -> NH3 + Benzoate in the cytosol. Acylamide aminohydrolase (EC 3.5.1.4), encoded by mnv:MNVI_08360 or lagg:B0E33_10030 or mcx:BN42_40883 or mshg:MSG_04336 or mkn:MKAN_06715 or mtu:Rv2363.
- 4-Hydroxy-5-methoxy-1,3-benzenedicarboxylate + H+ -> Vanillate + CO2 in the cytosol. 5-carboxyvanillate 5-carboxy-lyase (vanillate-forming), encoded by npp:PP1Y_Mpl7839 or rdi:CMV14_14525 or brf:E4M01_02255.
- NADH + O2 + H+ + Vanillate -> H2O + NAD + Formaldehyde + Protocatechuate in the cytosol. vanillate:oxygen oxidoreductase (demethylating) (EC 1.14.13.82), encoded by buz:AYM40_12115.
- Vanillin + H2O + NAD <-> NADH + 2 H+ + Vanillate in the cytosol. vanillin:NAD oxidoreductase (EC 1.2.1.67), encoded by phr:C6569_00880.
- Thiobenzamide + NADPH + O2 + H+ <-> Thiobenzamide S-oxide + H2O + NADP in the cytosol. rxn07627 (EC 1.14.13.-), encoded by mdx:BTO20_08650 or mcx:BN42_90387 or aeb:C6I20_11005.
- Thiobenzamide S-oxide + NADPH + O2 + H+ <-> Thiobenzamide S,S-dioxide + H2O + NADP in the cytosol. rxn07628 (EC 1.14.13.-), encoded by mdx:BTO20_08650 or mcx:BN42_90387 or aeb:C6I20_11005.
- Nitrobenzol + NADPH + H+ <-> Nitrosobenzene + H2O + NADP in the cytosol. nitrosobenzene:NADP+ oxidoreductase (EC 1.7.1.-), encoded by ag:AAK26512.
- NADPH + H+ + Nitrosobenzene <-> N-Hydroxyarylamine + NADP in the cytosol. hydroxylaminobenzene:NADP+ oxidoreductase (EC 1.7.1.-), encoded by ag:AAK26512.
- Benzoyl phosphate + H2O -> Phosphate + H+ + Benzoate in the cytosol. Benzoyl phosphate phosphohydrolase (EC 3.6.1.7), encoded by pecq:AD017_30410 or mkn:MKAN_24080.
- Anthranilate + NADH + O2 + 3 H+ -> NAD + CO2 + NH3 + Catechol in the cytosol. Anthranilate,Nadh:Oxygen Oxidoreductase (1,2-Hydroxylating, Deaminating, Decarboxylating) (EC 1.14.12.1), encoded by pse:NH8B_0398.
- NADPH + O2 + 3 H+ + Anthranilate -> NADP + CO2 + NH3 + Catechol in the cytosol. Anthranilate,Nadph:Oxygen Oxidoreductase (1,2-Hydroxylating, Deaminating, Decarboxylating) (EC 1.14.12.1), encoded by pse:NH8B_0398.

Subsystem: Aminobenzoate degradation